# Cardiolipin Biosynthesis CL(12:0/i-14:0/i-19:0/i-21:0) (SMP0620776)

Organism: Rattus norvegicus
Category: Metabolite Pathway / Metabolic
Propagated by homology from SMP0193849

## Description
Cardiolipin (CL) is an important component of the inner mitochondrial membrane where it constitutes about 20% of the total lipid composition. It is essential for the optimal function of numerous enzymes that are involved in mitochondrial energy metabolism (Wikipedia). Cardiolipin biosynthesis occurs mainly in the mitochondria, but there also exists an alternative synthesis route for CDP-diacylglycerol that takes place in the endoplasmic reticulum. This second route may supplement this pathway. All membrane-localized enzymes are coloured dark green in the image. First, dihydroxyacetone phosphate (or glycerone phosphate) from glycolysis is used by the cytosolic enzyme glycerol-3-phosphate dehydrogenase [NAD(+)] to synthesize sn-glycerol 3-phosphate. Second, the mitochondrial outer membrane enzyme glycerol-3-phosphate acyltransferase esterifies an acyl-group to the sn-1 position of sn-glycerol 3-phosphate to form 1-acyl-sn-glycerol 3-phosphate (lysophosphatidic acid or LPA). Third, the enzyme 1-acyl-sn-glycerol-3-phosphate acyltransferase converts LPA into phosphatidic acid (PA or 1,2-diacyl-sn-glycerol 3-phosphate) by esterifying an acyl-group to the sn-2 position of the glycerol backbone. PA is then transferred to the inner mitochondrial membrane to continue cardiolipin synthesis. Fourth, magnesium-dependent phosphatidate cytidylyltransferase catalyzes the conversion of PA into CDP-diacylglycerol. Fifth, CDP-diacylglycerol--glycerol-3-phosphate 3-phosphatidyltransferase synthesizes phosphatidylglycerophosphate (PGP). Sixth, phosphatidylglycerophosphatase and protein-tyrosine phosphatase dephosphorylates PGP to form phosphatidylglycerol (PG). Last, cardiolipin synthase catalyzes the synthesis of cardiolipin by transferring a phosphatidyl group from a second CDP-diacylglycerol to PG. It requires a divalent metal cation cofactor.

## References
PMID 15057822, PMID 22673903, PMID 15489334, PMID 15632090